Gut microbiome atlas model msp_1054, a genome-scale metabolic model of [Clostridium] sp. CAG:780 (metagenomic species pangenome msp_1054): subsystems with one or two reactions
The model file names no subsystems; reactions are grouped by the subsystem or pathway that their identifiers have in BiGG, VMH, KEGG or MetaCyc, so a group may be only a fragment of its pathway.

(aminomethyl)phosphonate degradation
- H2O + PPi -> 2 Phosphate + 2 H+ in the cytosol. Pyrophosphate phosphohydrolase (EC 3.6.1.1), no gene assigned.

nylon-6 oligomer degradation
- H2O + N-(6-Aminohexanoyl)-6-aminohexanoate <-> 2 Epsilcapramine in the cytosol. N-(6-Aminohexanoyl)-6-aminohexanoate amidohydrolase (EC 3.5.1.46), no gene assigned.

pyruvate fermentation to acetate and lactate I
- NAD + CoA + Pyruvate -> NADH + CO2 + Acetyl-CoA in the cytosol. pyruvate:NAD+ 2-oxidoreductase (CoA-acetylating) (EC 1.2.4.1, 1.8.1.4, 2.3.1.12, 1.2.1.51), no gene assigned.

Taurine and hypotaurine metabolism
- Phosphate + Acetyl-CoA + H+ <-> CoA + Acetylphosphate in the cytosol. Acetyl-CoA:orthophosphate acetyltransferase (EC 2.3.1.8), no gene assigned.
- ADP + Acetylphosphate -> ATP + Acetate + H+ in the cytosol. ATP:acetate phosphotransferase (EC 2.7.2.1, 2.7.2.15), no gene assigned.

superoxide radicals degradation
- 2 O2- -> O2 + H2O2 in the cytosol. Superoxide:superoxide oxidoreductase (EC 1.15.1.1), no gene assigned.

Galactose metabolism
- UDP-glucose <-> UDP-galactose in the cytosol. UDPglucose 4-epimerase (EC 5.1.3.2), no gene assigned.
- ATP + D-Tagatose 6-phosphate -> ADP + D-Tagatose 1,6-biphosphate in the cytosol. ATP:D-tagatose-6-phosphate 1-phosphotransferase (EC 2.7.1.11, 2.7.1.144, 2.7.1.145, 2.7.1.56), no gene assigned.

Citrate cycle (TCA cycle)
- ATP + Pyruvate + H2CO3 <-> ADP + Phosphate + Oxaloacetate + H+ in the cytosol. Pyruvate:carbon-dioxide ligase (ADP-forming) (EC 6.4.1.1), no gene assigned.
- CoA + 2-Oxoglutarate + 2 Oxidizedferredoxin -> CO2 + 2 H+ + Succinyl-CoA + 2 Reducedferredoxin in the cytosol. 2-oxoglutarate:ferredoxin oxidoreductase (decarboxylating) (EC 1.2.7.3), no gene assigned.

D-Alanine metabolism
- L-Alanine <-> D-Alanine in the cytosol. L-Alanine racemase (EC 5.1.1.1), no gene assigned.
- ATP + 2 D-Alanine -> ADP + Phosphate + H+ + Ala-Ala in the cytosol. D-AlanineD-Alanine ligase (ADP-forming) (EC 6.3.2.4), no gene assigned.

Sulfur metabolism
- H2O + 3-phosphoadenylylsulfate -> Phosphate + H+ + APS in the cytosol. 3'-Phospho-5'-adenylyl sulfate 3'(2')-phosphohydrolase (EC 3.1.3.7), no gene assigned.
- H2O + O2 + S -> H+ + Sulfite in the cytosol. Sulfur:oxygen oxidoreductase (EC 1.13.11.18), no gene assigned.

S-methyl-5-thio-alpha-D-ribose 1-phosphate degradation II
- MTTL + O-Acetyl-L-homoserine -> Acetate + L-Methionine + H+ in the cytosol. O-Acetyl-L-homoserine acetate-lyase (adding methanethiol) (EC 2.5.1.49, 4.2.99.10), no gene assigned.

Carbon fixation in photosynthetic organisms
- D-fructose-6-phosphate + Glyceraldehyde3-phosphate <-> D-Xylulose5-phosphate + D-Erythrose4-phosphate in the cytosol. D-Fructose 6-phosphate:D-glyceraldehyde-3-phosphate glycolaldehyde (EC 2.2.1.1), no gene assigned.
- Sedoheptulose 1,7-bisphosphate <-> Glycerone-phosphate + D-Erythrose4-phosphate in the cytosol. Sedoheptulose 1,7-bisphosphate D-glyceraldehyde-3-phosphate-lyase (EC 4.1.2.13), no gene assigned.

Butanoate metabolism
- NAD + CoA + Butanal -> NADH + H+ + Butyryl-CoA in the cytosol. butyraldehyde:NAD+ oxidoreductase (CoA-acetylating) (EC 1.2.1.10, 1.2.1.57), no gene assigned.
- ADP + Butanoylphosphate -> ATP + H+ + Butyrate in the cytosol. ATP:butyrate 1-phosphotransferase (EC 2.7.2.7), no gene assigned.

Inositol phosphate metabolism
- H2O + Inositol 1-phosphate -> Phosphate + H+ + L-Inositol in the cytosol. myo-Inositol 1-phosphate phosphahydrolase (EC 3.1.3.25), no gene assigned.
- H2O + Inositol 4-phosphate -> Phosphate + H+ + L-Inositol in the cytosol. myo-Inositol 4-phosphate phosphahydrolase (EC 3.1.3.25), no gene assigned.

Toluene degradation
- H2O + NAD + p-Hydroxybenzaldehyde -> NADH + 2 H+ + 4-Hydroxybenzoate in the cytosol. 4-hydroxybenzaldehyde:NAD+ oxidoreductase (EC 1.2.1.28, 1.2.1.64, 1.2.1.67), no gene assigned.

Synthesis and degradation of ketone bodies
- HMG-CoA <-> Acetyl-CoA + Acetoacetate in the cytosol. (S)-3-Hydroxy-3-methylglutaryl-CoA acetoacetate-lyase (EC 4.1.3.4), no gene assigned.

succinoglycan biosynthesis
- UDP-galactose + Undecaprenylphosphate <-> UMP + alpha-D-Galactosyl-diphosphoundecaprenol in the cytosol. UDP galactose:undecaprenyl-phosphate galactose phosphotransferase (EC 2.7.8.6), no gene assigned.

L-idonate degradation
- NADH + H+ + 5-Dehydrogluconate -> NAD + GLCN in the cytosol. D-Gluconate:NAD+ 5-oxidoreductase (EC 1.1.1.69), no gene assigned.
- NADPH + H+ + 5-Dehydrogluconate -> NADP + GLCN in the cytosol. D-Gluconate:NADP+ 5-oxidoreductase (EC 1.1.1.69), no gene assigned.

sedoheptulose bisphosphate bypass
- ATP + Sedoheptulose7-phosphate -> ADP + Sedoheptulose 1,7-bisphosphate in the cytosol. ATP:Sedoheptulose 7-phosphate 1-phosphotransferase (EC 2.7.1.11), no gene assigned.

L-lysine biosynthesis I
- Pyruvate + L-Aspartate4-semialdehyde -> 2 H2O + H+ + Dihydrodipicolinate in the cytosol. L-Aspartate-4-semialdehyde hydro-lyase (adding pyruvate and (EC 4.2.1.52), no gene assigned.

Cyanoamino acid metabolism
- H2O + (R)-Amygdalin -> D-Glucose + (R)-Prunasin in the cytosol. amygdalin beta-glucosidase (EC 3.2.1.117), no gene assigned.
- H2O + (R)-Prunasin -> D-Glucose + Mandelonitrile in the cytosol. (R)-Prunasin beta-D-glucohydrolase (EC 3.2.1.118), no gene assigned.

Polyketide sugar unit biosynthesis
- 2-Oxoglutarate + dTDP-4-amino-4,6-dideoxy-D-glucose -> L-Glutamate + dTDP-4-oxo-6-deoxy-D-glucose in the cytosol. dTDP-4-amino-4,6-dideoxy-D-glucose:2-oxoglutarate aminotransferase (EC 2.6.1.33), no gene assigned.

Tropane, piperidine and pyridine alkaloid biosynthesis
- NADPH + H+ + Tropinone -> NADP + Tropine in the cytosol. pseudotropine:NADP+ 3-oxidoreductase (EC 1.1.1.206, 1.1.1.236), no gene assigned.

methylglyoxal degradation VI
- NADH + H+ + D-Lactaldehyde -> NAD + (R)-1,2-Propanediol in the cytosol. (R)-Propane-1,2-diol:NAD+ oxidoreductase (EC 1.1.1.77), no gene assigned.

Tryptophan metabolism
- H2O + Indole-3-acetamide -> NH3 + Indoleacetate in the cytosol. Indole-3-acetamide amidohydrolase (EC 3.5.1.4), no gene assigned.

superpathway of seleno-compound metabolism
- O-Acetyl-L-serine + Selenide <-> Acetate + H+ + Selenocysteine in the cytosol. O3-Acetyl-L-serine acetate-lyase (adding hydrogen sulfide) (EC 2.5.1.47), no gene assigned.

D-Arginine and D-ornithine metabolism
- H2O + NADP + 2,4-Diaminopentanoate <-> NADPH + NH3 + H+ + 2-Amino-4-oxopentanoate in the cytosol. D-threo-2,4-diaminopentanoate:NADP+ oxidoreductase(phosphorylating) (EC 1.2.1.12, 1.4.1.12), no gene assigned.

Steroid biosynthesis
- S-Adenosyl-L-methionine + Zymosterol -> S-Adenosyl-homocysteine + H+ + Fecosterol in the cytosol. S-Adenosyl-L-methionine:zymosterol C-methyltransferase (EC 2.1.1.41), no gene assigned.
- S-Adenosyl-L-methionine + Cycloartenol -> S-Adenosyl-homocysteine + H+ + 24-Methylenecycloartanol in the cytosol. rxn07312 (EC 2.1.1.41), no gene assigned.

enterobacterial common antigen biosynthesis
- 2-Oxoglutarate + dTDP-4-amino-4,6-dideoxy-D-galactose -> L-Glutamate + dTDP-4-oxo-6-deoxy-D-glucose in the cytosol. dTDP-4-amino-4,6-dideoxy-D-galactose:2-oxoglutarate aminotransferase (EC 2.6.1.59, 2.6.1.33), no gene assigned.
- UDP-N-acetylglucosamine + Undecaprenylphosphate <-> UMP + Undecaprenyl diphospho N-acetyl-glucosamine in the cytosol. UDP-N-acetylglucosamine:undecaprenylphosphate N-acetylglucosamine -1-phosphate transferase (EC 2.7.8.33), no gene assigned.

Folate biosynthesis
- 3 H2O + 7,8-Dihydroneopterin 3'-triphosphate -> 3 Phosphate + 3 H+ + Dihydroneopterin in the cytosol. 2-Amino-4-hydroxy-6-(erythro-1,2,3-trihydroxypropyl) (EC 3.1.3.1), no gene assigned.

lactose degradation II
- H2O + 3-Ketolactose -> beta-D-Glucose + 3-Keto-beta-D-galactose in the cytosol. 3-Ketolactose galactohydrolase (EC 3.2.1.23), no gene assigned.

Phenylpropanoid biosynthesis
- H2O + beta-D-Glucosyl-2-coumarinate -> D-Glucose + 2-Coumarinate in the cytosol. beta-D-Glucosyl-2-coumarinate glucohydrolase (EC 3.2.1.21), no gene assigned.
- S-Adenosyl-L-methionine + 5-Hydroxyferuloyl-CoA <-> S-Adenosyl-homocysteine + H+ + Sinapoyl-CoA in the cytosol. S-adenosyl-L-methionine:caffeoyl-CoA 3-O-methyltransferase (EC 2.1.1.104), no gene assigned.

Chlorocyclohexane and chlorobenzene degradation
- H2O + Chloroacetic acid <-> H+ + Cl- + Glycolate in the cytosol. Chloroacetic acid halidohydrolase (EC 3.8.1.2, 3.8.1.3), no gene assigned.

Styrene degradation
- H2O + Acrylamide -> NH3 + Acrylate in the cytosol. AMID5 (EC 3.5.1.4), no gene assigned.

Aminobenzoate degradation
- H2O + Benzamide -> NH3 + Benzoate in the cytosol. Acylamide aminohydrolase (EC 3.5.1.4), no gene assigned.

Lipopolysaccharide biosynthesis
- ATP + D-Glycero-D-manno-heptose1-phosphate <-> PPi + ADP-D-glycero-D-manno-heptose in the cytosol. D-glycero-D-manno-hepose 1-phosphate adenyltransferase (EC 2.7.-.-, 2.7.7.-), no gene assigned.
- ATP + D-Glycero-D-manno-heptose7-phosphate -> ADP + D-Glycero-D-manno-heptose1-7-bisphosphate in the cytosol. D-glycero-D-manno-heptose 7-phosphate kinase (EC 2.7.-.-, 2.7.1.-), no gene assigned.

Biosynthesis of ansamycins
- ribose-5-phosphate + Aminofructose 6-phosphate -> Sedoheptulose7-phosphate + Iminoerythrose 4-phosphate in the cytosol. sedoheptulose-7-phosphate:D-glyceraldehyde-3-phosphate (EC 2.2.1.1), no gene assigned.

Naphthalene degradation
- NADH + H+ + 1-Naphthaldehyde -> NAD + 1-Naphthalenemethanol in the cytosol. alcohol:NAD+ oxidoreductase (EC 1.1.1.1), no gene assigned.
- NADH + H+ + 2-Naphthaldehyde -> NAD + (2-Naphthyl)methanol in the cytosol. alcohol:NAD+ oxidoreductase (EC 1.1.1.1), no gene assigned.

Arachidonic acid metabolism
- 2 GSH + 5(S)-HPETE -> H2O + Oxidized glutathione + 5-HETE in the cytosol. Glutathione: 5-HPETE oxidoreductase (EC 1.11.1.9), no gene assigned.
- 2 GSH + 15(S)-HPETE -> H2O + Oxidized glutathione + 15(S)-HETE in the cytosol. Glutathione: 15-HPETE oxidoreductase (EC 1.11.1.9), no gene assigned.

colanic acid building blocks biosynthesis
- GDP-4-dehydro-D-rhamnose <-> GDP-4-keto-6-L-deoxygalactose in the cytosol. rxn04865 (EC 1.1.1.271), no gene assigned.

long-chain fatty acid activation
- ATP + CoA + H+ + Myristic acid -> PPi + AMP + Myristoyl-CoA in the cytosol. fatty-acid--CoA ligase (tetradecanoate) (EC 6.2.1.3), no gene assigned.

N-Glycan biosynthesis
- GDP-mannose + Dolichyl phosphate <-> GDP + Dolichyl phosphate D-mannose in the cytosol. GDPmannose:dolichyl-phosphate O-beta-D-mannosyltransferase (EC 2.4.1.83), no gene assigned.

Ether lipid metabolism
- Acyl-CoA + 1-Alkyl-sn-glycero-3-phosphate -> CoA + 2-Acyl-1-alkyl-sn-glycero-3-phosphate in the cytosol. Acetyl-CoA:1-alkyl-sn-glycero-3-phosphate 2-O-acetyltransferase (EC 2.3.1.51), no gene assigned.

Glycosphingolipid biosynthesis - ganglio series
- H2O + GM2 -> N-Acetyl-D-chondrosamine + GM3 in the cytosol. N-Acetyl-D-galactosaminyl-(N-acetylneuraminyl)-D-galactosyl-D- (EC 3.2.1.52), no gene assigned.

UREA CYCLE
- 2 ATP + NH3 + H2CO3 -> 2 ADP + Phosphate + H+ + Carbamoylphosphate in the cytosol. rxn07456 (EC 6.3.5.5), no gene assigned.

Biosynthesis of unsaturated fatty acids
- NADPH + H+ + 3-Oxostearoyl-CoA -> NADP + 3-Hydroxystearoyl-CoA in the cytosol. rxn07573 (EC 1.1.1.-), no gene assigned.

superpathway of fatty acid biosynthesis II (plant)
- NADH + H+ + (2E)-Hexadecenoyl-[acp] -> NAD + Palmitoyl-ACP in the cytosol. enoyl-[acyl-carrier-protein] reductase (NADH) (n-C16:0) (EC 1.3.1.9), no gene assigned.

palmitate biosynthesis I (animals and fungi)
- NADPH + H+ + (2E)-Hexadecenoyl-[acp] -> NADP + Palmitoyl-ACP in the cytosol. enoyl-[acyl-carrier-protein] reductase (NADPH) (n-C16:0) (EC 1.3.1.10), no gene assigned.

spermine and spermidine degradation I
- Acetyl-CoA + Spermidine -> CoA + H+ + N1-Acetylspermidine in the cytosol. Spermidine acetyltransferase (EC 2.3.1.57), no gene assigned.

superpathway of phospholipid biosynthesis I (bacteria)
- Glycerol-3-phosphate + strcoa -> CoA + 1-octadecanoyl-sn-glycerol 3-phosphate in the cytosol. stearoyl-glycerol-3-phosphate O-acyltransferase (EC 2.3.1.15), no gene assigned.

Flavone and flavonol biosynthesis
- H2O + Luteolin 7-O-[beta-D-glucuronosyl-(1->2)-beta-D-glucuronide]-4'-O-beta-D- glucuronide -> Glucuronate + Luteolin 7-O-beta-D-diglucuronide in the cytosol. beta-D-glucuronoside glucuronosohydrolase (EC 3.2.1.31), no gene assigned.

Lipoic acid metabolism
- 2 S-Adenosyl-L-methionine + 2 S + Protein N6-(octanoyl)lysine -> 2 L-Methionine + 2 5'-Deoxyadenosine + Protein N6-(lipoyl)lysine in the cytosol. protein N6-(octanoyl)lysine:sulfur sulfurtransferase (EC 2.8.1.8), no gene assigned.

sulfide oxidation III (persulfide dioxygenase)
- H2O + O2 + S-Sulfanylglutathione -> GSH + Sulfite in the cytosol. S-sulfanylglutathione:oxygen oxidoreductase (EC 1.13.11.18), no gene assigned.

Chloroalkane and chloroalkene degradation
- NAD + trans-3-Chloro-2-propene-1-ol <-> NADH + H+ + 3-Chloroallyl aldehyde in the cytosol. trans-3-Chloro-2-propene-1-ol:NAD+ oxidoreductase (EC 1.1.1.1), no gene assigned.
- NAD + cis-3-Chloro-2-propene-1-ol <-> NADH + H+ + cis-3-Chloroallyl aldehyde in the cytosol. cis-3-Chloro-2-propene-1-ol:NAD+ oxidoreductase (EC 1.1.1.1), no gene assigned.

ATP biosynthesis
- ADP [cytosol] + Phosphate [cytosol] + 4 H+ [extracellularC] -> H2O [cytosol] + ATP [cytosol] + 3 H+ [cytosol]. ATP synthase (four protons for one ATP) (periplasm) (EC 3.6.3.14, 7.1.2.2), no gene assigned.

L-leucine degradation I
- ADP + Phosphate + Isovaleryl-CoA -> ATP + CoA + Isovaleric acid in the cytosol. 4-Methyl-2-oxopentanoate:NAD+ oxidoreductase (EC 1.2.1.25), no gene assigned.